A KEGG organism pathway
Organism: Actinobacillus genomosp. 2 (Prokaryotes > Bacteria > other Gammaproteobacteria > Actinobacillus)
Derived from the reference map by orthology, which does not show that the pathway is active here.

## Reaction sequence 1
(1) beta-D-Glucose 6-phosphate => D-Glucono-1,5-lactone 6-phosphate. beta-D-Glucose 6-phosphate + NADP+ <=> D-Glucono-1,5-lactone 6-phosphate + NADPH + H+ (R02736, EC 1.1.1.363, 1.1.1.49). Catalysed by glucose-6-phosphate 1-dehydrogenase: zwf (NYR60_00145). Alternatively: beta-D-Glucose 6-phosphate + NAD+ <=> D-Glucono-1,5-lactone 6-phosphate + NADH + H+ (R10907, EC 1.1.1.363). Catalysed by glucose-6-phosphate 1-dehydrogenase: zwf.
(2) D-Glucono-1,5-lactone 6-phosphate => 6-Phospho-D-gluconate. D-Glucono-1,5-lactone 6-phosphate + H2O <=> 6-Phospho-D-gluconate (R02035, EC 3.1.1.31). Catalysed by 6-phosphogluconolactonase: pgl (NYR60_00150).
(3) 6-Phospho-D-gluconate => D-Ribulose 5-phosphate. 6-Phospho-D-gluconate + NADP+ <=> D-Ribulose 5-phosphate + CO2 + NADPH + H+ (R01528, EC 1.1.1.44). Catalysed by 6-phosphogluconate dehydrogenase: gnd (NYR60_00165). Alternatively: 6-Phospho-D-gluconate + NAD+ <=> D-Ribulose 5-phosphate + CO2 + NADH + H+ (R10221, EC 1.1.1.343). Catalysed by 6-phosphogluconate dehydrogenase: gnd.
(4) D-Ribulose 5-phosphate <=> D-Xylulose 5-phosphate (R01529, EC 5.1.3.1). Catalysed by ribulose-phosphate 3-epimerase: rpe (NYR60_06615).
(5) From the product of step 3: D-Ribulose 5-phosphate <=> D-Ribose 5-phosphate. D-Ribose 5-phosphate <=> D-Ribulose 5-phosphate (R01056, EC 5.3.1.6). Catalysed by ribose 5-phosphate isomerase A: rpiA (NYR60_08700).
(6) D-Ribose 5-phosphate + D-Xylulose 5-phosphate <=> Sedoheptulose 7-phosphate + D-Glyceraldehyde 3-phosphate. Sedoheptulose 7-phosphate + D-Glyceraldehyde 3-phosphate <=> D-Ribose 5-phosphate + D-Xylulose 5-phosphate (R01641, EC 2.2.1.1). Catalysed by transketolase: tkt (NYR60_03695).
(7) Sedoheptulose 7-phosphate + D-Glyceraldehyde 3-phosphate <=> D-Erythrose 4-phosphate + D-Fructose 6-phosphate (R08575, EC 2.2.1.2). Catalysed by transaldolase: tal (NYR60_05250).
(8) D-Erythrose 4-phosphate + D-Xylulose 5-phosphate <=> D-Fructose 6-phosphate + D-Glyceraldehyde 3-phosphate. D-Fructose 6-phosphate + D-Glyceraldehyde 3-phosphate <=> D-Erythrose 4-phosphate + D-Xylulose 5-phosphate (R01067, EC 2.2.1.1). Catalysed by transketolase: tkt.
(9) D-Fructose 6-phosphate <=> alpha-D-Glucose 6-phosphate. alpha-D-Glucose 6-phosphate <=> D-Fructose 6-phosphate (R13199, EC 5.3.1.9). Catalysed by glucose-6-phosphate isomerase: pgi (NYR60_04560).
(10) alpha-D-Glucose 6-phosphate <=> beta-D-Glucose 6-phosphate (R02739, EC 5.3.1.9). Catalysed by glucose-6-phosphate isomerase: pgi.

## Reaction sequence 2
(1) L-Serine => O-Acetyl-L-serine. L-Serine + Acetyl-CoA <=> O-Acetyl-L-serine + CoA (R00586, EC 2.3.1.30). Catalysed by serine O-acetyltransferase: cysE (NYR60_08805).
(2) O-Acetyl-L-serine + Hydrogen sulfide => L-Cysteine. O-Acetyl-L-serine + Hydrogen sulfide <=> L-Cysteine + Acetate (R00897, EC 2.5.1.47). Catalysed by cysteine synthase: cysK (NYR60_04135).

## Reaction sequence 3
(1) Phosphoenolpyruvate + CO2 => Oxaloacetate. Orthophosphate + Oxaloacetate <=> H2O + Phosphoenolpyruvate + CO2 (R00345, EC 4.1.1.31). Catalysed by phosphoenolpyruvate carboxylase: ppc (NYR60_01915).
(2) Oxaloacetate <=> (S)-Malate. (S)-Malate + NAD+ <=> Oxaloacetate + NADH + H+ (R00342, EC 1.1.1.37). Catalysed by malate dehydrogenase: mdh (NYR60_00205).

## Reaction sequence 4 (genes listed for only part of it)
(1) CO2 + D-Ribulose 1,5-bisphosphate => 3-Phospho-D-glycerate. Reaction R00024. No gene is listed for this step.
(2) 3-Phospho-D-glycerate <=> 3-Phospho-D-glyceroyl phosphate. ATP + 3-Phospho-D-glycerate <=> ADP + 3-Phospho-D-glyceroyl phosphate (R01512, EC 2.7.2.3). Catalysed by phosphoglycerate kinase: NYR60_00460.
(3) 3-Phospho-D-glyceroyl phosphate <=> D-Glyceraldehyde 3-phosphate. D-Glyceraldehyde 3-phosphate + Orthophosphate + NAD+ <=> 3-Phospho-D-glyceroyl phosphate + NADH + H+ (R01061, EC 1.2.1.12). Catalysed by glyceraldehyde 3-phosphate dehydrogenase (phosphorylating): gap (NYR60_02435).
(4) D-Glyceraldehyde 3-phosphate <=> Glycerone phosphate (R01015, EC 5.3.1.1). Catalysed by triosephosphate isomerase (TIM): tpiA (NYR60_06340).
(5) D-Glyceraldehyde 3-phosphate + Glycerone phosphate <=> D-Fructose 1,6-bisphosphate. D-Fructose 1,6-bisphosphate <=> Glycerone phosphate + D-Glyceraldehyde 3-phosphate (R01068, EC 4.1.2.13). Catalysed by fructose-bisphosphate aldolase, class II: fbaA (NYR60_00465).
(6) D-Fructose 1,6-bisphosphate => D-Fructose 6-phosphate. D-Fructose 1,6-bisphosphate + H2O <=> D-Fructose 6-phosphate + Orthophosphate (R00762, EC 3.1.3.11). Catalysed by fructose-1,6-bisphosphatase I: fbp (NYR60_08930).
(7) D-Fructose 6-phosphate + D-Glyceraldehyde 3-phosphate <=> D-Erythrose 4-phosphate + D-Xylulose 5-phosphate. Reaction R01067 (tkt), as in step 8 of reaction sequence 1.
(8) D-Erythrose 4-phosphate + Glycerone phosphate => Sedoheptulose 1,7-bisphosphate. Sedoheptulose 1,7-bisphosphate <=> Glycerone phosphate + D-Erythrose 4-phosphate (R01829, EC 4.1.2.13). Catalysed by fructose-bisphosphate aldolase, class II: fbaA.
(9) From the product of step 7: D-Erythrose 4-phosphate + D-Fructose 6-phosphate <=> Sedoheptulose 7-phosphate + D-Glyceraldehyde 3-phosphate. Reaction R08575 (tal), as in step 7 of reaction sequence 1.
(10) From the product of step 8: Sedoheptulose 1,7-bisphosphate => Sedoheptulose 7-phosphate. Reaction R01845. No gene is listed for this step.
(11) Sedoheptulose 7-phosphate + D-Glyceraldehyde 3-phosphate <=> D-Ribose 5-phosphate + D-Xylulose 5-phosphate. Reaction R01641 (tkt), as in step 6 of reaction sequence 1.
(12) D-Ribose 5-phosphate <=> D-Ribulose 5-phosphate. Reaction R01056 (rpiA), as in step 5 of reaction sequence 1.
(13) From the product of step 11: D-Xylulose 5-phosphate <=> D-Ribulose 5-phosphate. Reaction R01529 (rpe), as in step 4 of reaction sequence 1.
(14) D-Ribulose 5-phosphate => D-Ribulose 1,5-bisphosphate. Reaction R01523. No gene is listed for this step.

## Reaction sequence 5 (genes listed for only part of it)
(1) alpha-D-Glucose => alpha-D-Glucose 6-phosphate. Reaction R01786 or R02189 or R09085. No gene is listed for this step.
(2) alpha-D-Glucose 6-phosphate <=> D-Fructose 6-phosphate. Reaction R13199 (pgi), as in step 9 of reaction sequence 1.
(3) D-Fructose 6-phosphate => D-Fructose 1,6-bisphosphate. ATP + D-Fructose 6-phosphate <=> ADP + D-Fructose 1,6-bisphosphate (R00756, EC 2.7.1.11). Catalysed by 6-phosphofructokinase 1: pfkA (NYR60_01160).
(4) D-Fructose 1,6-bisphosphate <=> Glycerone phosphate + D-Glyceraldehyde 3-phosphate. Reaction R01068 (fbaA), as in step 5 of reaction sequence 4.
(5) Glycerone phosphate <=> D-Glyceraldehyde 3-phosphate. Reaction R01015 (tpiA), as in step 4 of reaction sequence 4.
(6) D-Glyceraldehyde 3-phosphate <=> 3-Phospho-D-glyceroyl phosphate. Reaction R01061 (gap), as in step 3 of reaction sequence 4.
(7) 3-Phospho-D-glyceroyl phosphate <=> 3-Phospho-D-glycerate. Reaction R01512 (NYR60_00460), as in step 2 of reaction sequence 4.
(8) 3-Phospho-D-glycerate <=> 2-Phospho-D-glycerate. Reaction R01518. No gene is listed for this step.
(9) 2-Phospho-D-glycerate <=> Phosphoenolpyruvate. 2-Phospho-D-glycerate <=> Phosphoenolpyruvate + H2O (R00658, EC 4.2.1.11). Catalysed by enolase 1/2/3: eno (NYR60_01215).
(10) Phosphoenolpyruvate => Pyruvate. ATP + Pyruvate <=> ADP + Phosphoenolpyruvate (R00200, EC 2.7.1.40). Catalysed by pyruvate kinase: pyk (NYR60_01080).

## Reaction sequence 6 (genes listed for only part of it)
(1) Glycine => L-Serine. 5,10-Methylenetetrahydrofolate + Glycine + H2O <=> Tetrahydrofolate + L-Serine (R00945, EC 2.1.2.1). Catalysed by glycine hydroxymethyltransferase: NYR60_01585.
(2) L-Serine => Hydroxypyruvate. Reaction R00588. No gene is listed for this step.
(3) Hydroxypyruvate => D-Glycerate. D-Glycerate + NAD+ <=> Hydroxypyruvate + NADH + H+ (R01388, EC 1.1.1.29). Catalysed by glycerate dehydrogenase: NYR60_09400.
(4) D-Glycerate => 2-Phospho-D-glycerate. Reaction R08572. No gene is listed for this step.
(5) 2-Phospho-D-glycerate <=> Phosphoenolpyruvate. Reaction R00658 (eno), as in step 9 of reaction sequence 5.
(6) Phosphoenolpyruvate => Oxaloacetate. Reaction R00345 (ppc), as in step 1 of reaction sequence 3.
(7) Oxaloacetate <=> (S)-Malate. Reaction R00342 (mdh), as in step 2 of reaction sequence 3.
(8) (S)-Malate => L-Malyl-CoA. Reaction R01256. No gene is listed for this step.
(9) L-Malyl-CoA <=> Glyoxylate. Reaction R00473. No gene is listed for this step.
(10) Glyoxylate => Glycine. Reaction R00588. No gene is listed for this step.

## Reaction sequence 7 (genes listed for only part of it)
(1) 2-Oxoglutarate + Enzyme N6-(lipoyl)lysine => [Dihydrolipoyllysine-residue succinyltransferase] S-succinyldihydrolipoyllysine. Reaction R00621 then R03316 or R01700. No gene is listed for this step.
(2) [Dihydrolipoyllysine-residue succinyltransferase] S-succinyldihydrolipoyllysine => Succinyl-CoA + Enzyme N6-(dihydrolipoyl)lysine. Reaction R02570. No gene is listed for this step.
(3) Enzyme N6-(dihydrolipoyl)lysine => Enzyme N6-(lipoyl)lysine. Reaction R07618. No gene is listed for this step.
(4) Succinyl-CoA <=> Succinate. Reaction R00405 or R00432 or R00727 or R10343. No gene is listed for this step.
(5) Succinate <=> Fumarate. Quinone + Succinate <=> Hydroquinone + Fumarate (R02164, EC 1.3.5.1). Catalysed by succinate dehydrogenase flavoprotein subunit: frdA (NYR60_08285); succinate dehydrogenase iron-sulfur subunit: NYR60_08290; succinate dehydrogenase subunit C: frdC (NYR60_08295); succinate dehydrogenase subunit D: frdD (NYR60_08300).
(6) Fumarate <=> (S)-Malate. (S)-Malate <=> Fumarate + H2O (R01082, EC 4.2.1.2). Catalysed by fumarate hydratase, class II: fumC (NYR60_06960).
(7) (S)-Malate => Oxaloacetate. Reaction R00342 (mdh), as in step 2 of reaction sequence 3. Alternatively: (S)-Malate + Quinone <=> Oxaloacetate + Hydroquinone (R00361, EC 1.1.5.4). Catalysed by malate dehydrogenase (quinone): mqo (NYR60_08535).

## Reaction sequence 8 (genes listed for only part of it)
(1) D-Gluconic acid => 2-Dehydro-3-deoxy-D-gluconate. Reaction R01538. No gene is listed for this step.
(2) 2-Dehydro-3-deoxy-D-gluconate => 2-Dehydro-3-deoxy-6-phospho-D-gluconate. ATP + 2-Dehydro-3-deoxy-D-gluconate <=> ADP + 2-Dehydro-3-deoxy-6-phospho-D-gluconate (R01541, EC 2.7.1.45). Catalysed by 2-dehydro-3-deoxygluconokinase: NYR60_04185.
(3) 2-Dehydro-3-deoxy-6-phospho-D-gluconate <=> D-Glyceraldehyde 3-phosphate + Pyruvate (R05605, EC 4.1.2.14). Catalysed by 2-dehydro-3-deoxyphosphogluconate aldolase / (4S)-4-hydroxy-2-oxoglutarate aldolase: NYR60_04180.
(4) D-Glyceraldehyde 3-phosphate <=> 3-Phospho-D-glyceroyl phosphate. Reaction R01061 (gap), as in step 3 of reaction sequence 4.
(5) 3-Phospho-D-glyceroyl phosphate <=> 3-Phospho-D-glycerate. Reaction R01512 (NYR60_00460), as in step 2 of reaction sequence 4.

## Reaction sequence 9 (genes listed for only part of it)
(1) 3-Phospho-D-glycerate => 3-Phosphonooxypyruvate. 3-Phospho-D-glycerate + NAD+ <=> 3-Phosphonooxypyruvate + NADH + H+ (R01513, EC 1.1.1.95). Catalysed by D-3-phosphoglycerate dehydrogenase / 2-oxoglutarate reductase: serA (NYR60_08705).
(2) 3-Phosphonooxypyruvate => O-Phospho-L-serine. Reaction R04173. No gene is listed for this step.
(3) O-Phospho-L-serine => L-Serine. O-Phospho-L-serine + H2O <=> L-Serine + Orthophosphate (R00582, EC 3.1.3.3). Catalysed by phosphoserine phosphatase: serB (NYR60_00585).

## Further reactions
* Acetyl-CoA => Malonyl-CoA. ATP + Acetyl-CoA + HCO3- <=> ADP + Orthophosphate + Malonyl-CoA (R00742, EC 6.4.1.2). Catalysed by acetyl-CoA carboxylase, biotin carboxylase subunit: accC (NYR60_09315); acetyl-CoA carboxylase carboxyl transferase subunit alpha: accA (NYR60_08410); acetyl-CoA carboxylase biotin carboxyl carrier protein: accB (NYR60_09320).
* 3-Hydroxypropionyl-CoA => Propenoyl-CoA. 3-Hydroxypropionyl-CoA <=> Propenoyl-CoA + H2O (R03045, EC 4.2.1.17). Catalysed by 3-hydroxyacyl-CoA dehydrogenase / enoyl-CoA hydratase / 3-hydroxybutyryl-CoA epimerase: NYR60_02220.
* Crotonoyl-CoA <=> (S)-3-Hydroxybutanoyl-CoA. (S)-3-Hydroxybutanoyl-CoA <=> Crotonoyl-CoA + H2O (R03026, EC 4.2.1.17). Catalysed by 3-hydroxyacyl-CoA dehydrogenase / enoyl-CoA hydratase / 3-hydroxybutyryl-CoA epimerase: NYR60_02220.
* (S)-3-Hydroxybutanoyl-CoA <=> Acetoacetyl-CoA. (S)-3-Hydroxybutanoyl-CoA + NAD+ <=> Acetoacetyl-CoA + NADH + H+ (R01975, EC 1.1.1.35). Catalysed by 3-hydroxyacyl-CoA dehydrogenase / enoyl-CoA hydratase / 3-hydroxybutyryl-CoA epimerase: NYR60_02220.
* Hydrogen peroxide => Oxygen. 2 Hydrogen peroxide <=> Oxygen + 2 H2O (R00009, EC 1.11.1.6). Catalysed by catalase: NYR60_03730.
* 10-Formyltetrahydrofolate => 5,10-Methenyltetrahydrofolate. 5,10-Methenyltetrahydrofolate + H2O <=> 10-Formyltetrahydrofolate + H+ (R01655, EC 3.5.4.9). Catalysed by methylenetetrahydrofolate dehydrogenase (NADP+) / methenyltetrahydrofolate cyclohydrolase: folD (NYR60_03365).
* 5,10-Methenyltetrahydrofolate => 5,10-Methylenetetrahydrofolate. 5,10-Methylenetetrahydrofolate + NADP+ <=> 5,10-Methenyltetrahydrofolate + NADPH (R01220, EC 1.5.1.5). Catalysed by methylenetetrahydrofolate dehydrogenase (NADP+) / methenyltetrahydrofolate cyclohydrolase: folD.
* Oxaloacetate => Phosphoenolpyruvate. ATP + Oxaloacetate <=> ADP + Phosphoenolpyruvate + CO2 (R00341, EC 4.1.1.49). Catalysed by phosphoenolpyruvate carboxykinase (ATP): pckA (NYR60_02520).
* alpha-D-Glucose 6-phosphate <=> beta-D-Fructose 6-phosphate (R02740, EC 5.3.1.9). Catalysed by glucose-6-phosphate isomerase: pgi.
* L-Serine => Ammonia + Pyruvate. L-Serine <=> Pyruvate + Ammonia (R00220, EC 4.3.1.19). Catalysed by threonine dehydratase: ilvA (NYR60_08690).
* Ammonia => Carbamoyl phosphate. ATP + Ammonia + HCO3- <=> ADP + Carbamoyl phosphate + H2O (R00150, EC 2.7.2.2). Catalysed by carbamate kinase: arcC (NYR60_05520).
* Formate => CO2. Formate + NAD+ <=> H+ + CO2 + NADH (R00519, EC 1.17.1.9). Catalysed by formate dehydrogenase major subunit: fdnG (NYR60_02200); formate dehydrogenase iron-sulfur subunit: fdxH (NYR60_02195); formate dehydrogenase subunit gamma: NYR60_02190.
* D-Gluconic acid => 6-Phospho-D-gluconate. ATP + D-Gluconic acid <=> ADP + 6-Phospho-D-gluconate (R01737, EC 2.7.1.12). Catalysed by gluconokinase: NYR60_07600.
* Formaldehyde => Formate. S-Formylglutathione + H2O <=> Formate + Glutathione (R00527, EC 3.1.2.12). Catalysed by S-formylglutathione hydrolase: fghA (NYR60_00715).
* Formaldehyde => Formate. S-(Hydroxymethyl)glutathione + NAD+ <=> S-Formylglutathione + NADH + H+ (R06983, EC 1.1.1.284). Catalysed by S-(hydroxymethyl)glutathione dehydrogenase / alcohol dehydrogenase: NYR60_00690.

The pathway described above: Carbon metabolism - Actinobacillus genomosp. 2
KEGG pathway agk01200
Class: Pathway map

Carbon metabolism is the most basic aspect of life. This map presents an overall view of central carbon metabolism, where the number of carbons is shown for each compound denoted by a circle, excluding a cofactor (CoA, CoM, THF, or THMPT) that is replaced by an asterisk. The map contains carbon utilization pathways of glycolysis (map00010), pentose phosphate pathway (map00030), and citrate cycle (map00020), and six known carbon fixation pathways (map00710 and map00720) as well as some pathways of methane metabolism (map00680). The six carbon fixation pathways are: (1) reductive pentose phosphate cycle (Calvin cycle) in plants and cyanobacteria that perform oxygenic photosynthesis, (2) reductive citrate cycle in photosynthetic green sulfur bacteria and some chemolithoautotrophs, (3) 3-hydroxypropionate bi-cycle in photosynthetic green nonsulfur bacteria, two variants of 4-hydroxybutyrate pathways in Crenarchaeota called (4) hydroxypropionate-hydroxybutyrate cycle and (5) dicarboxylate-hydroxybutyrate cycle, and (6) reductive acetyl-CoA pathway in methanogenic bacteria.

## Modules complete in this genome
* Cysteine biosynthesis, serine => cysteine (M00021)
* Pentose phosphate pathway (Pentose phosphate cycle) (M00004)
* Pentose phosphate pathway, oxidative phase, glucose-6P => ribulose-5P (M00006)
* Pentose phosphate pathway, non-oxidative phase, fructose-6P => ribose-5P (M00007)
* CAM (Crassulacean acid metabolism), dark (M00168)
